A KEGG organism pathway
Organism: Methylorubrum extorquens CM4 (Prokaryotes > Bacteria > Alphaproteobacteria > Methylorubrum)
The steps and any description are KEGG's general ones. This genome's genes are matched to them by orthology.

[Interactions and regulation (reference wiring, genes placed by orthology)]
  Key: -> activation, -| inhibition, => induced expression, =| repressed expression, --- binding, -+- dissociation, ..> indirect effect, -/- lost interaction, ... state change.
  Mchl_1821 [MMAB] -> Cob(II)alamin (binding/association)
  Cobamide coenzyme -> Mchl_5261 [MUT]/Mchl_2665 [MUT]
  Cobamide coenzyme --- Mchl_0342 [MMAA]
  Mchl_0342 [MMAA] --- Mchl_5261 [MUT]/Mchl_2665 [MUT]

[Genes]
  Mchl_1821: ATP/cobalamin adenosyltransferase [K00798; EC 2.5.1.17]
  Mchl_0342: LAO/AO transport system ATPase [K07588; EC 3.6.5.-]
  Mchl_5261: methylmalonyl-CoA mutase, large subunit [K01847; EC 5.4.99.2]
  Mchl_2665: Methylmalonyl-CoA mutase [K01847; EC 5.4.99.2]
  Mchl_1882: methionine synthase [K00548; EC 2.1.1.13]

The pathway described above: Cobalamin transport and metabolism - Methylorubrum extorquens CM4
KEGG pathway mch04980
Class: Organismal Systems > Digestive system
